One subsystem of AGORA2 Helicobacter pylori B8, a genome-scale metabolic model of Helicobacter pylori B8, version 2.01: 31 reactions and 20 genes.
Reactions are grouped by the subsystem they have in other AGORA2 strains.

1. 3-deoxy-D-manno-octulosonic-acid 8-phosphate synthease, reversible, EC 2.5.1.55
   D-Arabinose 5-phosphate + H2O + Phosphoenolpyruvate ⇌ 3-Deoxy-D-manno-octulosonate 8-phosphate + phosphate  (cytoplasm)
   Genes: HPB8_RS07705

2. 3-deoxy-manno-octulosonate-8-phosphatase, EC 3.1.3.45
   H2O + 3-Deoxy-D-manno-octulosonate 8-phosphate → 3-Deoxy-D-manno-2-octulosonate + phosphate  (cytoplasm)
   Genes: HPB8_RS07820 or WP_000593750.1

3. 3-deoxy-manno-octulosonate cytidylyltransferase, EC 2.7.7.38
   CTP + 3-Deoxy-D-manno-2-octulosonate → CMP-3-deoxy-D-manno-octulosonate + Diphosphate  (cytoplasm)
   Genes: HPB8_RS06325 or HPB8_RS06395 or WP_000657927.1

4. 3-deoxy-D-manno-octulosonic acid transferase, EC 2.4.99.13
   CMP-3-deoxy-D-manno-octulosonate + KDO-lipid IV(A) ⇌ CMP + H+ + KDO(2)-lipid IV(A)  (cytoplasm)

5. Endotoxin Synthesis (lauroyl transferase), EC 2.3.1.-
   Dodecanoyl-ACP (n-C12:0ACP) + KDO(2)-lipid IV(A) → acyl carrier protein + KDO(2)-lipid IV(A) with laurate  (cytoplasm)
   Genes: HPB8_RS06070

6. Endotoxin Synthesis (myristoyl transferase), EC 2.3.1.-
   KDO(2)-lipid IV(A) with laurate + Myristoyl-ACP (n-C14:0ACP) → acyl carrier protein + KDO(2)-lipid (A)  (cytoplasm)

7. heptosyltransferase I (LPS core synthesis), EC 2.4.1.-
   ADP-L-glycero-D-manno-heptose + KDO(2)-lipid (A) → ADP + H+ + heptosyl-kdo2-lipidA  (cytoplasm)
   Genes: HPB8_RS06075 or WP_000684622.1

8. heptosyltransferase II (LPS core synthesis), EC 2.4.1.-
   ADP-L-glycero-D-manno-heptose + heptosyl-kdo2-lipidA → ADP + H+ + heptosyl-heptosyl-kdo2-lipidA  (cytoplasm)
   Genes: HPB8_RS01430 or HPB8_RS00930

9. LPS heptose kinase I (LPS core synthesis), EC 2.7.1.166
   ATP + heptosyl-heptosyl-kdo2-lipidA → ADP + H+ + phospho-heptosyl-heptosyl-kdo2-lipidA  (cytoplasm)

10. heptosyltransferase III (LPS core synthesis), EC 2.4.1.-
   ADP-L-glycero-D-manno-heptose + phospho-heptosyl-heptosyl-kdo2-lipidA → ADP + H+ + heptosyl-phospho-heptosyl-heptosyl-kdo2-lipidA  (cytoplasm)

11. LPS heptose kinase II (LPS core synthesis), EC 2.7.1.167
   ATP + heptosyl-phospho-heptosyl-heptosyl-kdo2-lipidA → ADP + H+ + phospho-heptosyl-phospho-heptosyl-heptosyl-kdo2-lipidA  (cytoplasm)

12. 3-deoxy-D-manno-octulosonic acid transferase III (LPS core biosynthesis), EC 2.4.99.12
   CMP-3-deoxy-D-manno-octulosonate + phospho-heptosyl-phospho-heptosyl-heptosyl-kdo2-lipidA → CMP + H+ + kdo-phospho-heptosyl-phospho-heptosyl-heptosyl-kdo2-lipidA  (cytoplasm)

13. rhamnosyltransferase I (LPS core biosynthesis), EC 2.4.1.-
   dTDP-L-rhamnose + kdo-phospho-heptosyl-phospho-heptosyl-heptosyl-kdo2-lipidA → dTDP + H+ + inner core oligosaccharide lipid A (E coli)  (cytoplasm)

14. glucosyltransferase I (LPS core synthesis), EC 2.4.1.-
   inner core oligosaccharide lipid A (E coli) + UDPglucose → glucosyl-inner core oligosaccharide lipid A + H+ + UDP  (cytoplasm)

15. galactosyltransferase I (LPS core synthesis), EC 2.4.1.-
   glucosyl-inner core oligosaccharide lipid A + UDPglucose → galactosyl-glucosyl-inner core oligosaccharide lipid A + H+ + UDP  (cytoplasm)

16. glucosyltransferase II (LPS core synthesis), EC 2.4.1.-
   galactosyl-glucosyl-inner core oligosaccharide lipid A + UDPglucose → glucosyl-galactosyl-glucosyl-inner core oligosaccharide lipid A + H+ + UDP  (cytoplasm)

17. glucosyltransferase III (LPS core synthesis), EC 2.4.1.-
   glucosyl-galactosyl-glucosyl-inner core oligosaccharide lipid A + UDPglucose → glucosyl-glucosyl-galactosyl-glucosyl-inner core oligosaccharide lipid A + H+ + UDP  (cytoplasm)

18. heptosyltransferase IV (LPS core synthesis), EC 2.4.1.56
   ADP-L-glycero-D-manno-heptose + glucosyl-glucosyl-galactosyl-glucosyl-inner core oligosaccharide lipid A → ADP + core oligosaccharide lipid A + H+  (cytoplasm)

19. 3-deoxy-D-manno-octulosonic acid transferase, EC 2.4.99.12
   CMP-3-deoxy-D-manno-octulosonate + 2,3,23-Tetrakis(beta-hydroxymyristoyl)-D-glucosaminyl-1,6-beta-D-glucosamine 1,4-bisphosphate → CMP + H+ + KDO-lipid IV(A)  (cytoplasm)

20. 3-Deoxy-D-manno-octulosonate synthase, EC 4.1.2.23
   D-Arabinose + Pyruvate → 3-Deoxy-D-manno-2-octulosonate  (cytoplasm)

21. sedoheptulose 7-phosphate isomerase (reversible), EC 5.3.1.-
   Sedoheptulose 7-phosphate ⇌ D-Glycero-D-manno-heptose 7-phosphate  (cytoplasm)

22. D-glycero-D-manno-heptose 7-phosphate kinase, EC 2.7.1.167, 2.7.7.70
   ATP + D-Glycero-D-manno-heptose 7-phosphate → ADP + D-Glycero-D-manno-heptose 1,7-bisphosphate + H+  (cytoplasm)

23. D-glycero-D-manno-heptose 1,7-bisphosphate phosphatase, EC 3.1.3.82, 3.1.3.83
   D-Glycero-D-manno-heptose 1,7-bisphosphate + H2O → D-Glycero-D-manno-heptose 1-phosphate + phosphate  (cytoplasm)
   Genes: HPB8_RS05070

24. D-glycero-D-manno-hepose 1-phosphate adenyltransferase, EC 2.7.1.167, 2.7.7.70
   ATP + D-Glycero-D-manno-heptose 1-phosphate + H+ → ADP-D-glycero-D-manno-heptose + Diphosphate  (cytoplasm)

25. ADP-D-glycero-D-manno-heptose epimerase, EC 5.1.3.20
   ADP-D-glycero-D-manno-heptose → ADP-L-glycero-D-manno-heptose  (cytoplasm)
   Genes: HPB8_RS05065

26. dTDP-4-dehydrorhamnose reductase, reversible, EC 1.1.1.133
   dTDP-4-dehydro-6-deoxy-L-mannose(2-) + H+ + NADPH ⇌ dTDP-L-rhamnose + NADP+  (cytoplasm)

27. UDP-3-O-acetylglucosamine deacetylase, EC 3.5.1.108
   H2O + UDP-3-O-(3-hydroxytetradecanoyl)-N-acetylglucosamine → Acetate + UDP-3-O-(3-hydroxytetradecanoyl)-D-glucosamine  (cytoplasm)
   Genes: WP_000815244.1 or HPB8_RS05525

28. UDP-3-O-(3-hydroxymyristoyl)glucosamine acyltransferase, EC 2.3.1.191
   (R)-3-Hydroxytetradecanoyl-[acyl-carrier protein] + UDP-3-O-(3-hydroxytetradecanoyl)-D-glucosamine → acyl carrier protein + H+ + UDP-2,3-bis(3-hydroxytetradecanoyl)glucosamine  (cytoplasm)
   Genes: HPB8_RS06490

29. Lipid A disaccaride synthase, EC 2.4.1.182
   2,3-Bis(3-hydroxytetradecanoyl)-beta-D-glucosaminyl 1-phosphate + UDP-2,3-bis(3-hydroxytetradecanoyl)glucosamine → H+ + Lipid A Disaccharide + UDP  (cytoplasm)
   Genes: WP_001142228.1 or HPB8_RS05105

30. Tetraacyldisaccharide 4kinase, EC 2.7.1.130
   ATP + Lipid A Disaccharide → ADP + H+ + 2,3,23-Tetrakis(beta-hydroxymyristoyl)-D-glucosaminyl-1,6-beta-D-glucosamine 1,4-bisphosphate  (cytoplasm)
   Genes: HPB8_RS05845 or WP_000833945.1

31. UDP-sugar hydrolase, EC 3.6.1.45
   H2O + UDP-2,3-bis(3-hydroxytetradecanoyl)glucosamine → 2 H+ + 2,3-Bis(3-hydroxytetradecanoyl)-beta-D-glucosaminyl 1-phosphate + UMP  (cytoplasm)

Genes: HPB8_RS05065, HPB8_RS06070, HPB8_RS05070, HPB8_RS06075, WP_000684622.1, HPB8_RS01430, HPB8_RS00930, HPB8_RS06325, HPB8_RS06395, WP_000657927.1, HPB8_RS07820, WP_000593750.1, HPB8_RS07705, WP_001142228.1, HPB8_RS05105, HPB8_RS05845, WP_000833945.1, HPB8_RS06490, WP_000815244.1, HPB8_RS05525

Subsystem: Lipopolysaccharide biosynthesis